iML1515_NMN_calvin_anaerobic (SystemsBioinformatics/CatProductsAnalysis): Membrane Lipid Metabolism
Organism: Escherichia coli str. K-12 substr. MG1655
43 reactions and 17 genes.
The model file names no subsystems; reactions are grouped by the subsystem or pathway that their identifiers have in BiGG, VMH, KEGG or MetaCyc, so a group may be only a fragment of its pathway.

1. Acyl-CoA dehydrogenase (octadecanoyl-CoA) (ACOAD8f)
   FAD + Stearoyl-CoA (n-C18:0CoA) <=> FADH2 + Trans-Octadec-2-enoyl-CoA  (cytosol)
   Genes: fadE

2. 3-hydroxyacyl-CoA dehydratase (3-hydroxyoctadecanoyl-CoA) (ECOAH8), EC 4.2.1.134, 4.2.1.17
   (S)-3-Hydroxyoctadecanoyl-CoA <=> H2O + Trans-Octadec-2-enoyl-CoA  (cytosol)
   Genes: fadJ or fadB

3. 3-cis-2-trans-enoyl-CoA isomerase (CTECOAI8), EC 5.3.3.8
   Octadecenoyl-CoA (n-C18:1CoA) <=> Trans-Octadec-2-enoyl-CoA  (cytosol)
   Genes: fadB

4. Acyl-CoA dehydrogenase (dodecanoyl-CoA) (ACOAD5f), EC 1.3.99.3, 1.3.99.-, 1.3.3.6, 1.3.8.8, 1.3.8.7
   Dodecanoyl-CoA (n-C12:0CoA) + FAD <=> Trans-Dodec-2-enoyl-CoA + FADH2  (cytosol)
   Genes: fadE

5. 3-hydroxyacyl-CoA dehydratase (3-hydroxydodecanoyl-CoA) (ECOAH5), EC 4.2.1.17, 4.2.1.74
   (S)-3-Hydroxydodecanoyl-CoA <=> Trans-Dodec-2-enoyl-CoA + H2O  (cytosol)
   Genes: fadJ or fadB

6. Acyl-CoA dehydrogenase (octanoyl-CoA) (ACOAD3f), EC 1.3.99.3, 1.3.99.-, 1.3.3.6, 1.3.8.8, 1.3.8.7
   FAD + Octanoyl-CoA (n-C8:0CoA) <=> FADH2 + Trans-Oct-2-enoyl-CoA  (cytosol)
   Genes: fadE

7. 3-hydroxyacyl-CoA dehydratase (3-hydroxyoctanoyl-CoA) (ECOAH3), EC 4.2.1.17, 4.2.1.74
   (S)-3-Hydroxyoctanoyl-CoA <=> H2O + Trans-Oct-2-enoyl-CoA  (cytosol)
   Genes: fadJ or fadB

8. Acyl-CoA dehydrogenase (hexanoyl-CoA) (ACOAD2f), EC 1.3.99.3
   FAD + Hexanoyl-CoA (n-C6:0CoA) <=> FADH2 + Trans-Hex-2-enoyl-CoA  (cytosol)
   Genes: fadE

9. 3-hydroxyacyl-CoA dehydratase (3-hydroxyhexanoyl-CoA) (ECOAH2), EC 4.2.1.17, 4.2.1.74
   (S)-3-Hydroxyhexanoyl-CoA <=> H2O + Trans-Hex-2-enoyl-CoA  (cytosol)
   Genes: fadJ or fadB

10. Acyl-CoA dehydrogenase (decanoyl-CoA) (ACOAD4f), EC 1.3.99.3
   Decanoyl-CoA (n-C10:0CoA) + FAD <=> Trans-Dec-2-enoyl-CoA + FADH2  (cytosol)
   Genes: fadE

11. 3-hydroxyacyl-CoA dehydratase (3-hydroxydecanoyl-CoA) (ECOAH4), EC 4.2.1.17, 4.2.1.74
   (S)-3-Hydroxydecanoyl-CoA <=> Trans-Dec-2-enoyl-CoA + H2O  (cytosol)
   Genes: fadJ or fadB

12. Acyl-CoA dehydrogenase (tetradecanoyl-CoA) (ACOAD6f), EC 1.3.99.3, 1.3.8.9, 1.3.99.-, 1.3.3.6, 1.3.8.8, 1.3.8.7
   FAD + Tetradecanoyl-CoA (n-C14:0CoA) <=> FADH2 + Trans-Tetradec-2-enoyl-CoA  (cytosol)
   Genes: fadE

13. 3-hydroxyacyl-CoA dehydratase (3-hydroxytetradecanoyl-CoA) (ECOAH6), EC 4.2.1.17, 4.2.1.74
   (S)-3-Hydroxytetradecanoyl-CoA <=> H2O + Trans-Tetradec-2-enoyl-CoA  (cytosol)
   Genes: fadJ or fadB

14. 3-cis-2-trans-enoyl-CoA isomerase (CTECOAI6), EC 5.3.3.8
   Tetradecenoyl-CoA (n-C14:1CoA) <=> Trans-Tetradec-2-enoyl-CoA  (cytosol)
   Genes: fadB

15. 3-hydroxyacyl-CoA dehydrogenase (3-oxooctadecanoyl-CoA), peroxisomal (HACD8), EC 1.1.1.35
   3-Oxooctadecanoyl-CoA + H+ + NADH <=> (S)-3-Hydroxyoctadecanoyl-CoA + NAD+  (cytosol)
   Genes: fadB or fadJ

16. Acetyl-CoA acyltransferase (hexadecanoyl-CoA), (r) (ACACT8r)
   3-Oxooctadecanoyl-CoA + CoA <=> Acetyl-CoA + Palmitoyl-CoA (n-C16:0CoA)  (cytosol)
   Genes: fadI or fadA

17. Acetyl-CoA carboxylase (ACCOAC), EC 6.4.1.2
   Acetyl-CoA + ATP + Bicarbonate => ADP + H+ + Malonyl CoA + Phosphate  (cytosol)
   Genes: accD and accB and accC and accA

18. Malonyl-CoA-ACP transacylase (MCOATA), EC 2.3.1.85, 2.3.1.86, 2.3.1.0, 2.3.1.39, 2.3.1.-
   Acyl carrier protein + Malonyl CoA <=> CoA + Malonyl-[acyl-carrier protein]  (cytosol)
   Genes: acpP and fabD

19. Beta-ketoacyl-ACP synthase (KAS14), EC 2.3.1.180, 2.3.1.85, 2.3.1.86, 2.3.1.179, 2.3.1.-, 2.3.1.41
   Acetyl-ACP + H+ + Malonyl-[acyl-carrier protein] => Acyl carrier protein + Acetoacetyl-ACP + CO2  (cytosol)
   Genes: fabB or fabF

20. Acetyl-CoA ACP transacylase (ACOATA), EC 2.3.1.180, 2.3.1.85, 2.3.1.86, 2.3.1.179, 2.3.1.-, 2.3.1.38, 2.3.1.41
   Acyl carrier protein + Acetyl-CoA <=> Acetyl-ACP + CoA  (cytosol)
   Genes: acpP and fabH

21. Malonyl-ACP decarboxylase (MACPD), EC 4.1.1.87
   H+ + Malonyl-[acyl-carrier protein] => Acetyl-ACP + CO2  (cytosol)
   Genes: fabB

22. Beta-ketoacyl-ACP synthase (2) (KAS15), EC 2.3.1.180
   Acetyl-CoA + H+ + Malonyl-[acyl-carrier protein] => Acetoacetyl-ACP + CO2 + CoA  (cytosol)
   Genes: fabH

23. Acetyl-CoA C-acyltransferase (tetradecanoyl-CoA) (r) (ACACT7r), EC 2.3.1.9, 2.3.1.16, 2.3.1.155
   Acetyl-CoA + Tetradecanoyl-CoA (n-C14:0CoA) <=> 3-Oxohexadecanoyl-CoA + CoA  (cytosol)
   Genes: fadI or fadA

24. 3-hydroxyacyl-CoA dehydrogenase (3-oxohexadecanoyl-CoA) (HACD7), EC 1.1.1.35, 1.1.1.211
   3-Oxohexadecanoyl-CoA + H+ + NADH <=> (S)-3-Hydroxyhexadecanoyl-CoA + NAD+  (cytosol)
   Genes: fadJ or fadB

25. 3-hydroxyacyl-CoA dehydratase (3-hydroxyhexadecanoyl-CoA) (ECOAH7), EC 4.2.1.17, 4.2.1.74
   (S)-3-Hydroxyhexadecanoyl-CoA <=> H2O + Trans-Hexadec-2-enoyl-CoA  (cytosol)
   Genes: fadJ or fadB

26. Acyl-CoA dehydrogenase (hexadecanoyl-CoA) (ACOAD7f), EC 1.3.99.3, 1.3.8.9, 1.3.99.-, 1.3.3.6, 1.3.8.8, 1.3.8.7
   FAD + Palmitoyl-CoA (n-C16:0CoA) <=> FADH2 + Trans-Hexadec-2-enoyl-CoA  (cytosol)
   Genes: fadE

27. 3-cis-2-trans-enoyl-CoA isomerase (CTECOAI7), EC 5.3.3.8
   Hexadecenoyl-CoA (n-C16:1CoA) <=> Trans-Hexadec-2-enoyl-CoA  (cytosol)
   Genes: fadB

28. Acetyl-CoA C-acyltransferase (butanoyl-CoA) (r) (ACACT2r), EC 2.3.1.9, 2.3.1.16
   Acetyl-CoA + Butanoyl-CoA <=> 3-Oxohexanoyl-CoA + CoA  (cytosol)
   Genes: fadI or fadA

29. 3-hydroxyacyl-CoA dehydrogenase (3-oxohexanoyl-CoA) (HACD2), EC 1.1.1.35, 1.1.1.211
   3-Oxohexanoyl-CoA + H+ + NADH <=> (S)-3-Hydroxyhexanoyl-CoA + NAD+  (cytosol)
   Genes: fadB or fadJ

30. Acetyl-CoA C-acyltransferase (hexanoyl-CoA) (r) (ACACT3r), EC 2.3.1.9
   Acetyl-CoA + Hexanoyl-CoA (n-C6:0CoA) <=> 3-Oxooctanoyl-CoA + CoA  (cytosol)
   Genes: fadI or fadA

31. 3-hydroxyacyl-CoA dehydrogenase (3-oxooctanoyl-CoA) (HACD3), EC 1.1.1.35, 1.1.1.211
   3-Oxooctanoyl-CoA + H+ + NADH <=> (S)-3-Hydroxyoctanoyl-CoA + NAD+  (cytosol)
   Genes: fadB or fadJ

32. Acetyl-CoA C-acyltransferase (octanoyl-CoA) (r) (ACACT4r), EC 2.3.1.9, 2.3.1.16
   Acetyl-CoA + Octanoyl-CoA (n-C8:0CoA) <=> 3-Oxodecanoyl-CoA + CoA  (cytosol)
   Genes: fadI or fadA

33. 3-hydroxyacyl-CoA dehydrogenase (3-oxodecanoyl-CoA) (HACD4), EC 1.1.1.35, 1.1.1.211
   3-Oxodecanoyl-CoA + H+ + NADH <=> (S)-3-Hydroxydecanoyl-CoA + NAD+  (cytosol)
   Genes: fadB or fadJ

34. Acetyl-CoA C-acyltransferase (decanoyl-CoA) (r) (ACACT5r), EC 2.3.1.9
   Acetyl-CoA + Decanoyl-CoA (n-C10:0CoA) <=> 3-Oxododecanoyl-CoA + CoA  (cytosol)
   Genes: fadA or fadI

35. 3-hydroxyacyl-CoA dehydrogenase (3-oxododecanoyl-CoA) (HACD5), EC 1.1.1.35, 1.1.1.211
   3-Oxododecanoyl-CoA + H+ + NADH <=> (S)-3-Hydroxydodecanoyl-CoA + NAD+  (cytosol)
   Genes: fadB or fadJ

36. Acetyl-CoA C-acyltransferase (dodecanoyl-CoA) (r) (ACACT6r), EC 2.3.1.9, 2.3.1.16
   Acetyl-CoA + Dodecanoyl-CoA (n-C12:0CoA) <=> 3-Oxotetradecanoyl-CoA + CoA  (cytosol)
   Genes: fadI or fadA

37. 3-hydroxyacyl-CoA dehydrogenase (3-oxotetradecanoyl-CoA) (HACD6), EC 1.1.1.35, 1.1.1.211
   3-Oxotetradecanoyl-CoA + H+ + NADH <=> (S)-3-Hydroxytetradecanoyl-CoA + NAD+  (cytosol)
   Genes: fadB or fadJ

38. Acetyl-CoA C-acetyltransferase (ACACT1r), EC 2.3.1.9
   2 Acetyl-CoA <=> Acetoacetyl-CoA + CoA  (cytosol)
   Genes: atoB or fadI or fadA

39. 3-hydroxyacyl-CoA dehydrogenase (acetoacetyl-CoA) (HACD1), EC 1.1.1.35
   Acetoacetyl-CoA + H+ + NADH <=> (S)-3-Hydroxybutanoyl-CoA + NAD+  (cytosol)
   Genes: fadB or fadJ

40. 3-hydroxyacyl-CoA dehydratase (3-hydroxybutanoyl-CoA) (ECOAH1), EC 4.2.1.150, 4.2.1.17, 4.2.1.55
   (S)-3-Hydroxybutanoyl-CoA <=> Crotonoyl-CoA + H2O  (cytosol)
   Genes: fadJ or fadB

41. Acyl-CoA dehydrogenase (butanoyl-CoA) (ACOAD1fr)
   Crotonoyl-CoA + FADH2 => Butanoyl-CoA + FAD  (cytosol)
   Genes: ydiO

42. Acyl-CoA dehydrogenase (butanoyl-CoA) (ACOAD1f), EC 1.3.99.3, 1.3.8.1, 1.3.99.-, 1.3.3.6, 1.3.8.7
   Butanoyl-CoA + FAD => Crotonoyl-CoA + FADH2  (cytosol)
   Genes: fadE

43. Acetyl-CoA:oxalate CoA-transferase (ACOXT)
   Acetyl-CoA + Oxalate <=> Acetate + Oxalyl-CoA  (cytosol)
   Genes: yfdE

Genes: fadJ, fadB, accD, accB, accC, accA, fabB, fabF, acpP, fabD, fabH, fadI, fadA, atoB, fadE, ydiO, yfdE